One subsystem of KB18 (AGStecher/OMM12-Resource), a genome-scale metabolic model of Acutalibacter muris: 3 reactions and 1 gene.

1. UDP-N-acetyl-D-glucosamine 2-epimerase, EC 5.1.3.14
   H2O + UDP-N-acetylglucosamine => UDP + N-Acetyl-D-mannosamine  (cytosol)
   Genes: QQR28869_1

2. UDP-N-acetyl-D-glucosamine 2-epimerase, EC 5.1.3.14
   UDP-N-acetylglucosamine <=> UDP-N-acetyl-D-mannosamine  (cytosol)
   Genes: QQR28869_1

3. N-acetyl-D-mannosamine N-acetylmannosaminohydrolase, EC 5.1.3.14
   H2O + UDP-N-acetyl-D-mannosamine => UDP + N-Acetyl-D-mannosamine  (cytosol)
   Genes: QQR28869_1

Subsystem: Escherichia coli serotype O:1B/Salmonella enterica serotype O:42 O antigen biosynthesis